Transport, periplasmatic in Salmonella enterica subsp enterica serovar Enteritidis str 53 407 (part 2 of 2)
Subsystem of AGORA2 Salmonella enterica subsp enterica serovar Enteritidis str 53 407, a genome-scale metabolic model of Salmonella enterica subsp enterica serovar Enteritidis str 53 407, version 2.01. It holds 419 reactions.

208. sn-Glycerol 3-phosphate transport via ABC system, periplasmatic, EC 3.6.3.20
   ATP [cytosol] + Glycerol 3-phosphate [periplasm] + Water [cytosol] => ADP [cytosol] + Glycerol 3-phosphate [cytosol] + proton [cytosol] + hydrogenphosphate [cytosol]

209. glycerol-3-phosphate transport in via proton symport irreversible, periplasmatic
   Glycerol 3-phosphate [periplasm] + proton [periplasm] => Glycerol 3-phosphate [cytosol] + proton [cytosol]

210. Gly-Cys diffusion extracellular to periplasm
   Gly-Cys [extracellular space] <=> Gly-Cys [periplasm]

211. Gly-Cys ABC transporter, periplasmatic
   ATP [cytosol] + Gly-Cys [periplasm] + Water [cytosol] => ADP [cytosol] + Gly-Cys [cytosol] + proton [cytosol] + hydrogenphosphate [cytosol]

212. Glycerol diffusion extracellular to periplasm
   Glycerol [extracellular space] <=> Glycerol [periplasm]

213. Glycerol Transport via Channel, periplasmatic
   Glycerol [cytosol] <=> Glycerol [periplasm]

214. Glycyl-L-glutamine diffusion extracellular to periplasm
   Glycyl-L-glutamine [extracellular space] <=> Glycyl-L-glutamine [periplasm]

215. Glycyl-L-glutamine transport via ABC system, periplasmatic
   ATP [cytosol] + Glycyl-L-glutamine [periplasm] + Water [cytosol] => ADP [cytosol] + Glycyl-L-glutamine [cytosol] + proton [cytosol] + hydrogenphosphate [cytosol]

216. Glycyl-L-glutamate diffusion extracellular to periplasm
   Glycyl-L-glutamate [extracellular space] <=> Glycyl-L-glutamate [periplasm]

217. Glycyl-L-glutamate transport via ABC system, periplasmatic
   ATP [cytosol] + Glycyl-L-glutamate [periplasm] + Water [cytosol] => ADP [cytosol] + Glycyl-L-glutamate [cytosol] + proton [cytosol] + hydrogenphosphate [cytosol]

218. Glycylleucine diffusion extracellular to periplasm
   Glycylleucine [extracellular space] <=> Glycylleucine [periplasm]

219. Transport of Glycylleucine by the Apical Pept1 Amino Acid Transporters, periplasmatic
   Glycylleucine [periplasm] + proton [periplasm] => Glycylleucine [cytosol] + proton [cytosol]

220. Glycyl-L-methionine diffusion extracellular to periplasm
   Glycyl-L-methionine [extracellular space] <=> Glycyl-L-methionine [periplasm]

221. Glycyl-L-methionine transport via ABC system, periplasmatic
   ATP [cytosol] + Glycyl-L-methionine [periplasm] + Water [cytosol] => ADP [cytosol] + Glycyl-L-methionine [cytosol] + proton [cytosol] + hydrogenphosphate [cytosol]

222. Glycylphenylalanine diffusion extracellular to periplasm
   Glycylphenylalanine [extracellular space] <=> Glycylphenylalanine [periplasm]

223. Glycyl-L-phenylalanine transport via ABC system, periplasmatic
   ATP [cytosol] + Glycylphenylalanine [periplasm] + Water [cytosol] => ADP [cytosol] + Glycylphenylalanine [cytosol] + proton [cytosol] + hydrogenphosphate [cytosol]

224. Glycylproline diffusion extracellular to periplasm
   Glycylproline [extracellular space] <=> Glycylproline [periplasm]

225. Glycyl-L-proline transport via ABC system, periplasmatic
   ATP [cytosol] + Glycylproline [periplasm] + Water [cytosol] => ADP [cytosol] + Glycylproline [cytosol] + proton [cytosol] + hydrogenphosphate [cytosol]

226. Glycyl-L-tyrosine diffusion extracellular to periplasm
   Glycyl-L-tyrosine [extracellular space] <=> Glycyl-L-tyrosine [periplasm]

227. Glycyl-L-tyrosine transport via ABC system, periplasmatic
   ATP [cytosol] + Glycyl-L-tyrosine [periplasm] + Water [cytosol] => ADP [cytosol] + Glycyl-L-tyrosine [cytosol] + proton [cytosol] + hydrogenphosphate [cytosol]

228. Glycine diffusion extracellular to periplasm
   Glycine [extracellular space] <=> Glycine [periplasm]

229. Glycine Reversible Transport via Proton Symport, periplasmatic
   Glycine [periplasm] + proton [periplasm] <=> Glycine [cytosol] + proton [cytosol]

230. Water diffusion extracellular to periplasm
   Water [extracellular space] <=> Water [periplasm]

231. H2O Transport via Diffusion, periplasmatic
   Water [periplasm] <=> Water [cytosol]

232. Hydrogen sulfide diffusion extracellular to periplasm
   Hydrogen sulfide [extracellular space] <=> Hydrogen sulfide [periplasm]

233. h2s transport (diffusion), periplasmatic
   Hydrogen sulfide [periplasm] <=> Hydrogen sulfide [cytosol]

234. Hexadecanoate (n-C16:0) diffusion extracellular to periplasm
   Hexadecanoate (n-C16:0) [extracellular space] <=> Hexadecanoate (n-C16:0) [periplasm]

235. Hexadecanoate transport via proton symport, periplasmatic
   proton [periplasm] + Hexadecanoate (n-C16:0) [periplasm] => proton [cytosol] + Hexadecanoate (n-C16:0) [cytosol]

236. Mercury (Hg+2) ABC transporter, periplasmatic
   ATP [cytosol] + Water [cytosol] + Hg2+ [cytosol] => ADP [cytosol] + proton [cytosol] + Hg2+ [periplasm] + hydrogenphosphate [cytosol]

237. Hg2+ diffusion extracellular to periplasm
   Hg2+ [extracellular space] <=> Hg2+ [periplasm]

238. L-histidine diffusion extracellular to periplasm
   L-histidine [extracellular space] <=> L-histidine [periplasm]

239. Transport of L-Histidine by Y+ Transporter, periplasmatic
   L-histidine [cytosol] <=> L-histidine [periplasm]

240. L-histidine transport via ABC system, periplasmatic, EC 3.6.3.21
   ATP [cytosol] + Water [cytosol] + L-histidine [periplasm] => ADP [cytosol] + proton [cytosol] + L-histidine [cytosol] + hydrogenphosphate [cytosol]

241. L histidine transport in via proton symport, periplasmatic
   proton [periplasm] + L-histidine [periplasm] => proton [cytosol] + L-histidine [cytosol]

242. Hypoxanthine diffusion extracellular to periplasm
   Hypoxanthine [extracellular space] <=> Hypoxanthine [periplasm]

243. Hypoxanthine Transport, periplasmatic
   Hypoxanthine [periplasm] <=> Hypoxanthine [cytosol]

244. proton diffusion extracellular to periplasm
   proton [extracellular space] <=> proton [periplasm]

245. L-Idonate diffusion extracellular to periplasm
   L-Idonate [extracellular space] <=> L-Idonate [periplasm]

246. L-idonate transport via proton symport, reversible, periplasmatic, EC 3.6.3
   proton [periplasm] + L-Idonate [periplasm] <=> proton [cytosol] + L-Idonate [cytosol]

247. L-isoleucine diffusion extracellular to periplasm
   L-isoleucine [extracellular space] <=> L-isoleucine [periplasm]

248. L-isoleucine transport via ABC system, periplasmatic
   ATP [cytosol] + Water [cytosol] + L-isoleucine [periplasm] => ADP [cytosol] + proton [cytosol] + L-isoleucine [cytosol] + hydrogenphosphate [cytosol]

249. L-isoleucine reversible transport via proton symport, periplasmatic
   proton [periplasm] + L-isoleucine [periplasm] <=> proton [cytosol] + L-isoleucine [cytosol]

250. Isoniazid diffusion extracellular to periplasm
   Isoniazid [extracellular space] <=> Isoniazid [periplasm]

251. Isoniazid permease, periplasmatic
   Isoniazid [periplasm] <=> Isoniazid [cytosol]

252. potassium diffusion extracellular to periplasm
   potassium [extracellular space] <=> potassium [periplasm]

253. potassium transport via uniport reversible (facilitated diffusion), periplasmatic
   potassium [periplasm] <=> potassium [cytosol]

254. potassium proton antiporter irreversible, periplasmatic
   proton [periplasm] + potassium [cytosol] => proton [cytosol] + potassium [periplasm]

255. D-lactate diffusion extracellular to periplasm
   D-lactate [extracellular space] <=> D-lactate [periplasm]

256. D-Lactate Transport via Proton Symport, periplasmatic
   proton [periplasm] + D-lactate [periplasm] <=> proton [cytosol] + D-lactate [cytosol]

257. L-lactate diffusion extracellular to periplasm
   L-lactate [extracellular space] <=> L-lactate [periplasm]

258. L-Lactate Reversible Transport via Proton Symport, periplasmatic
   proton [periplasm] + L-lactate [periplasm] <=> proton [cytosol] + L-lactate [cytosol]

259. L-leucine diffusion extracellular to periplasm
   L-leucine [extracellular space] <=> L-leucine [periplasm]

260. L-leucine transport via ABC system, periplasmatic
   ATP [cytosol] + Water [cytosol] + L-leucine [periplasm] => ADP [cytosol] + proton [cytosol] + L-leucine [cytosol] + hydrogenphosphate [cytosol]

261. L-leucine reversible transport via proton symport, periplasmatic
   proton [periplasm] + L-leucine [periplasm] <=> proton [cytosol] + L-leucine [cytosol]

262. Glycodeoxycholic Acid diffusion extracellular to periplasm
   Glycodeoxycholic Acid [extracellular space] <=> Glycodeoxycholic Acid [periplasm]

263. Maltohexaose diffusion extracellular to periplasm
   Maltohexaose [extracellular space] <=> Maltohexaose [periplasm]

264. maltohexaose transport via ABC system, periplasmatic
   ATP [cytosol] + Water [cytosol] + Maltohexaose [periplasm] => ADP [cytosol] + proton [cytosol] + Maltohexaose [cytosol] + hydrogenphosphate [cytosol]

265. maltotriose diffusion extracellular to periplasm
   maltotriose [extracellular space] <=> maltotriose [periplasm]

266. Maltotriose transport via ABC system, periplasmatic, EC 3.6.3
   ATP [cytosol] + Water [cytosol] + maltotriose [periplasm] => ADP [cytosol] + proton [cytosol] + maltotriose [cytosol] + hydrogenphosphate [cytosol]

267. Maltose diffusion extracellular to periplasm
   Maltose [extracellular space] <=> Maltose [periplasm]

268. maltose transport via ABC system, periplasmatic, EC 3.6.3.19
   ATP [cytosol] + Water [cytosol] + Maltose [periplasm] => ADP [cytosol] + proton [cytosol] + Maltose [cytosol] + hydrogenphosphate [cytosol]

269. maltose transport via PEP:Pyr PTS, periplasmatic
   Maltose [periplasm] + Phosphoenolpyruvate [cytosol] => Maltose 6-phosphate [cytosol] + Pyruvate [cytosol]

270. (S)-malate(2-) diffusion extracellular to periplasm
   L-malate [extracellular space] <=> L-malate [periplasm]

271. na1[c]/malate symporter, periplasmatic
   L-malate [periplasm] + Sodium [periplasm] <=> L-malate [cytosol] + Sodium [cytosol]

272. L-malate reversible transport via proton symport, periplasmatic
   proton [periplasm] + L-malate [periplasm] <=> proton [cytosol] + L-malate [cytosol]

273. Malate transport via proton symport (2 H), periplasmatic
   2 proton [periplasm] + L-malate [periplasm] => 2 proton [cytosol] + L-malate [cytosol]

274. D-Mannose 6-phosphate diffusion extracellular to periplasm
   D-Mannose 6-phosphate [extracellular space] <=> D-Mannose 6-phosphate [periplasm]

275. Mannose-6-phosphate transport via phosphate antiport, periplasmatic
   D-Mannose 6-phosphate [periplasm] + 2 hydrogenphosphate [cytosol] => D-Mannose 6-phosphate [cytosol] + 2 hydrogenphosphate [periplasm]

276. mannotriose (beta-1,4) diffusion extracellular to periplasm
   mannotriose (beta-1,4) [extracellular space] <=> mannotriose (beta-1,4) [periplasm]

277. mannotriose transport via ABC transporter, periplasmatic
   ATP [cytosol] + Water [cytosol] + mannotriose (beta-1,4) [periplasm] => ADP [cytosol] + proton [cytosol] + mannotriose (beta-1,4) [cytosol] + hydrogenphosphate [cytosol]

278. D-Mannose diffusion extracellular to periplasm
   D-Mannose [extracellular space] <=> D-Mannose [periplasm]

279. mannose transport via ABC transporter, periplasmatic
   ATP [cytosol] + Water [cytosol] + D-Mannose [periplasm] => ADP [cytosol] + proton [cytosol] + D-Mannose [cytosol] + hydrogenphosphate [cytosol]

280. D-mannose transport via PEP:Pyr PTS, periplasmatic
   D-Mannose [periplasm] + Phosphoenolpyruvate [cytosol] => D-Mannose 6-phosphate [cytosol] + Pyruvate [cytosol]

281. Melibiose diffusion extracellular to periplasm
   Melibiose [extracellular space] <=> Melibiose [periplasm]

282. melibiose transport via ABC system (import), periplasmatic
   ATP [cytosol] + Water [cytosol] + Melibiose [periplasm] => ADP [cytosol] + proton [cytosol] + Melibiose [cytosol] + hydrogenphosphate [cytosol]

283. Melibiose transport in via symport, reversible, periplasmatic
   proton [periplasm] + Melibiose [periplasm] <=> proton [cytosol] + Melibiose [cytosol]

284. methanol diffusion extracellular to periplasm
   methanol [extracellular space] <=> methanol [periplasm]

285. Methanol Diffusion, periplasmatic
   methanol [periplasm] <=> methanol [cytosol]

286. L-methionyl-L-alanine diffusion extracellular to periplasm
   L-methionyl-L-alanine [extracellular space] <=> L-methionyl-L-alanine [periplasm]

287. L-methionyl-L-alanine transport via ABC system, periplasmatic
   ATP [cytosol] + Water [cytosol] + L-methionyl-L-alanine [periplasm] => ADP [cytosol] + proton [cytosol] + L-methionyl-L-alanine [cytosol] + hydrogenphosphate [cytosol]

288. L-methionine-R-sulfoxide diffusion extracellular to periplasm
   L-methionine-R-sulfoxide [extracellular space] <=> L-methionine-R-sulfoxide [periplasm]

289. L-methionine R-oxide transport via ABC system, periplasmatic
   ATP [cytosol] + Water [cytosol] + L-methionine-R-sulfoxide [periplasm] => ADP [cytosol] + proton [cytosol] + L-methionine-R-sulfoxide [cytosol] + hydrogenphosphate [cytosol]

290. L-Methionine Sulfoxide diffusion extracellular to periplasm
   L-Methionine Sulfoxide [extracellular space] <=> L-Methionine Sulfoxide [periplasm]

291. L-methionine S-oxide transport via ABC system, periplasmatic
   ATP [cytosol] + Water [cytosol] + L-Methionine Sulfoxide [periplasm] => ADP [cytosol] + proton [cytosol] + L-Methionine Sulfoxide [cytosol] + hydrogenphosphate [cytosol]

292. D-Methionine diffusion extracellular to periplasm
   D-Methionine [extracellular space] <=> D-Methionine [periplasm]

293. D-methionine transport via ABC system, periplasmatic
   ATP [cytosol] + Water [cytosol] + D-Methionine [periplasm] => ADP [cytosol] + proton [cytosol] + D-Methionine [cytosol] + hydrogenphosphate [cytosol]

294. L-methionine diffusion extracellular to periplasm
   L-methionine [extracellular space] <=> L-methionine [periplasm]

295. L-methionine transport via ABC system, periplasmatic
   ATP [cytosol] + Water [cytosol] + L-methionine [periplasm] => ADP [cytosol] + proton [cytosol] + L-methionine [cytosol] + hydrogenphosphate [cytosol]

296. magnesium diffusion extracellular to periplasm
   magnesium [extracellular space] <=> magnesium [periplasm]

297. magnesium transport via ABC system, periplasmatic
   ATP [cytosol] + Water [cytosol] + magnesium [periplasm] => ADP [cytosol] + proton [cytosol] + magnesium [cytosol] + hydrogenphosphate [cytosol]

298. magnesium transport in/out via permease (no H+), periplasmatic
   magnesium [cytosol] <=> magnesium [periplasm]

299. Menaquinone Secretion/ Uptake (Menaquinone 8), periplasmatic
   Menaquinone 8 [cytosol] <=> Menaquinone 8 [periplasm]

300. Menaquinone 8 diffusion extracellular to periplasm
   Menaquinone 8 [extracellular space] <=> Menaquinone 8 [periplasm]

301. Mn2+ diffusion extracellular to periplasm
   Mn2+ [extracellular space] <=> Mn2+ [periplasm]

302. manganese transport via ABC system, periplasmatic
   ATP [cytosol] + Water [cytosol] + Mn2+ [periplasm] => ADP [cytosol] + proton [cytosol] + Mn2+ [cytosol] + hydrogenphosphate [cytosol]

303. manganese transport in via proton symport, periplasmatic
   proton [periplasm] + Mn2+ [periplasm] => proton [cytosol] + Mn2+ [cytosol]

304. D-Mannitol diffusion extracellular to periplasm
   D-Mannitol [extracellular space] <=> D-Mannitol [periplasm]

305. mannitol transport via PEP:Pyr PTS, periplasmatic
   D-Mannitol [periplasm] + Phosphoenolpyruvate [cytosol] => D-Mannitol 1-phosphate [cytosol] + Pyruvate [cytosol]

306. Sodium diffusion extracellular to periplasm
   Sodium [extracellular space] <=> Sodium [periplasm]

307. sodium transport out via proton antiport, periplasmatic
   proton [periplasm] + Sodium [cytosol] => proton [cytosol] + Sodium [periplasm]

308. Nitrosochloramphenicol diffusion extracellular to periplasm
   Nitrosochloramphenicol [extracellular space] <=> Nitrosochloramphenicol [periplasm]

309. Transport of Ammonium ion, periplasmatic
   Ammonium [periplasm] <=> Ammonium [cytosol]

310. Ammonium diffusion extracellular to periplasm
   Ammonium [extracellular space] <=> Ammonium [periplasm]

311. nickel diffusion extracellular to periplasm
   nickel [extracellular space] <=> nickel [periplasm]

312. nickel transport via ABC system, periplasmatic
   ATP [cytosol] + Water [cytosol] + nickel [periplasm] => ADP [cytosol] + proton [cytosol] + nickel [cytosol] + hydrogenphosphate [cytosol]

313. NMN diffusion extracellular to periplasm
   NMN [extracellular space] <=> NMN [periplasm]

314. NMN permease, periplasmatic
   NMN [periplasm] => NMN [cytosol]

315. Nitrite diffusion extracellular to periplasm
   Nitrite [extracellular space] <=> Nitrite [periplasm]

316. nitrite transport in via proton symport, irreversible, periplasmatic
   proton [periplasm] + Nitrite [periplasm] => proton [cytosol] + Nitrite [cytosol]

317. nitrate transport in via nitrite antiport, periplasmatic
   Nitrite [cytosol] + Nitrate [periplasm] => Nitrite [periplasm] + Nitrate [cytosol]

318. Nitrate diffusion extracellular to periplasm
   Nitrate [extracellular space] <=> Nitrate [periplasm]

319. nitrate transport in via proton symport, periplasmatic
   proton [periplasm] + Nitrate [periplasm] => proton [cytosol] + Nitrate [cytosol]

320. Nitrazepam, Benzalin, Neozepam diffusion extracellular to periplasm
   Nitrazepam, Benzalin, Neozepam [extracellular space] <=> Nitrazepam, Benzalin, Neozepam [periplasm]

321. O2 transport in via diffusion, periplasmatic
   O2 [periplasm] => O2 [cytosol]

322. O2 diffusion extracellular to periplasm
   O2 [extracellular space] <=> O2 [periplasm]

323. Oxaloacetate diffusion extracellular to periplasm, EC 5.3.2.2
   Oxaloacetate [extracellular space] <=> Oxaloacetate [periplasm]

324. Oxaloacetate transport in via proton symport reversible, periplasmatic
   proton [periplasm] + Oxaloacetate [periplasm] <=> proton [cytosol] + Oxaloacetate [cytosol]

325. octadecanoate (n-C18:0) diffusion extracellular to periplasm
   octadecanoate (n-C18:0) [extracellular space] <=> octadecanoate (n-C18:0) [periplasm]

326. Octadecanoate transport via proton symport, periplasmatic
   proton [periplasm] + octadecanoate (n-C18:0) [periplasm] => proton [cytosol] + octadecanoate (n-C18:0) [cytosol]

327. Oxalate secretion by diffusion, periplasmatic
   oxalate(2-) [cytosol] => oxalate(2-) [periplasm]

328. oxalate(2-) diffusion extracellular to periplasm
   oxalate(2-) [extracellular space] <=> oxalate(2-) [periplasm]

329. Lead diffusion extracellular to periplasm
   Lead [extracellular space] <=> Lead [periplasm]

330. Lead (Pb+2) ABC transporter, periplasmatic
   ATP [cytosol] + Water [cytosol] + Lead [cytosol] => ADP [cytosol] + proton [cytosol] + Lead [periplasm] + hydrogenphosphate [cytosol]

331. p-Cresol diffusion extracellular to periplasm
   p-Cresol [extracellular space] <=> p-Cresol [periplasm]

332. p-cresol transport via proton symport, periplasmatic
   proton [periplasm] + p-Cresol [periplasm] <=> proton [cytosol] + p-Cresol [cytosol]

333. Protoheme diffusion extracellular to periplasm
   Protoheme [extracellular space] <=> Protoheme [periplasm]

334. Heme transport via ABC system, periplasmatic
   ATP [cytosol] + Water [cytosol] + Protoheme [periplasm] => ADP [cytosol] + proton [cytosol] + Protoheme [cytosol] + hydrogenphosphate [cytosol]

335. L-phenylalanine diffusion extracellular to periplasm
   L-phenylalanine [extracellular space] <=> L-phenylalanine [periplasm]

336. L-phenylalanine transport via proton symport, periplasmatic
   proton [periplasm] + L-phenylalanine [periplasm] => proton [cytosol] + L-phenylalanine [cytosol]

337. Transport of L-Phenylalanine  via Diffusion, periplasmatic
   L-phenylalanine [periplasm] <=> L-phenylalanine [cytosol]

338. Pimelate diffusion extracellular to periplasm
   Pimelate [extracellular space] <=> Pimelate [periplasm]

339. pimelate transport via diffusion, reversible, periplasmatic
   Pimelate [periplasm] <=> Pimelate [cytosol]

340. phosphate transport via ABC system, periplasmatic
   ATP [cytosol] + Water [cytosol] + hydrogenphosphate [periplasm] => ADP [cytosol] + proton [cytosol] + 2 hydrogenphosphate [cytosol]

341. PIt6b irreversible, periplasmatic
   proton [periplasm] + hydrogenphosphate [periplasm] => proton [cytosol] + hydrogenphosphate [cytosol]

342. PIt7ir, periplasmatic
   3 Sodium [periplasm] + hydrogenphosphate [periplasm] => 3 Sodium [cytosol] + hydrogenphosphate [cytosol]

343. hydrogenphosphate diffusion extracellular to periplasm
   hydrogenphosphate [extracellular space] <=> hydrogenphosphate [periplasm]

344. (R)-Pantothenate diffusion extracellular to periplasm
   (R)-Pantothenate [extracellular space] <=> (R)-Pantothenate [periplasm]

345. Pantothenate sodium symporter, periplasmatic
   Sodium [periplasm] + (R)-Pantothenate [periplasm] => Sodium [cytosol] + (R)-Pantothenate [cytosol]

346. Propionate transport via proton symport reversible, periplasmatic
   proton [cytosol] + Propionate [cytosol] <=> proton [periplasm] + Propionate [periplasm]

347. propionate diffusion extracellular to periplasm
   Propionate [extracellular space] <=> Propionate [periplasm]

348. Diphosphate exporter, periplasmatic
   Diphosphate [cytosol] => Diphosphate [periplasm]

349. Diphosphate diffusion extracellular to periplasm
   Diphosphate [extracellular space] <=> Diphosphate [periplasm]

350. Phenylpropanoate diffusion extracellular to periplasm
   Phenylpropanoate [extracellular space] <=> Phenylpropanoate [periplasm]

351. 3-phenylpropionate transport via proton symport, reversible, periplasmatic
   proton [periplasm] + Phenylpropanoate [periplasm] <=> proton [cytosol] + Phenylpropanoate [cytosol]

352. L-proline diffusion extracellular to periplasm
   L-proline [extracellular space] <=> L-proline [periplasm]

353. Transport of Proline via Pat4, periplasmatic
   L-proline [periplasm] <=> L-proline [cytosol]

354. L-proline transport via ABC system, periplasmatic
   ATP [cytosol] + Water [cytosol] + L-proline [periplasm] => ADP [cytosol] + proton [cytosol] + hydrogenphosphate [cytosol] + L-proline [cytosol]

355. L proline transport in via proton symport, periplasmatic
   proton [periplasm] + L-proline [periplasm] => proton [cytosol] + L-proline [cytosol]

356. Na+/Proline-L Symporter, periplasmatic
   Sodium [periplasm] + L-proline [periplasm] => Sodium [cytosol] + L-proline [cytosol]

357. Putrescine diffusion extracellular to periplasm
   Putrescine [extracellular space] <=> Putrescine [periplasm]

358. Putrescine-ABC transport, periplasmatic, EC 3.6.3.31
   ATP [cytosol] + Water [cytosol] + Putrescine [periplasm] => ADP [cytosol] + proton [cytosol] + hydrogenphosphate [cytosol] + Putrescine [cytosol]

359. putrescine transport in via proton symport, periplasmatic
   proton [periplasm] + Putrescine [periplasm] => proton [cytosol] + Putrescine [cytosol]

360. pyruvate diffusion extracellular to periplasm
   Pyruvate [extracellular space] <=> Pyruvate [periplasm]

361. D-ribose diffusion extracellular to periplasm
   D-ribose [extracellular space] <=> D-ribose [periplasm]

362. D-ribose transport via ABC system, periplasmatic, EC 3.6.3.17
   ATP [cytosol] + Water [cytosol] + D-ribose [periplasm] => ADP [cytosol] + proton [cytosol] + hydrogenphosphate [cytosol] + D-ribose [cytosol]

363. D-ribose transport out via ABC system, periplasmatic
   ATP [cytosol] + Water [cytosol] + D-ribose [cytosol] => ADP [cytosol] + proton [cytosol] + hydrogenphosphate [cytosol] + D-ribose [periplasm]

364. L-Rhamnose diffusion extracellular to periplasm
   L-Rhamnose [extracellular space] <=> L-Rhamnose [periplasm]

365. L-rhamnose transport via proton symport, periplasmatic
   proton [periplasm] + L-Rhamnose [periplasm] <=> proton [cytosol] + L-Rhamnose [cytosol]

366. Salicin diffusion extracellular to periplasm
   Salicin [extracellular space] <=> Salicin [periplasm]

367. salicin transport via PEP:Pyr PTS, periplasmatic
   Phosphoenolpyruvate [cytosol] + Salicin [periplasm] => Pyruvate [cytosol] + Salicin 6-phosphate [cytosol]

368. D-glucitol diffusion extracellular to periplasm
   D-glucitol [extracellular space] <=> D-glucitol [periplasm]

369. D sorbitol transport via PEPPyr PTS, periplasmatic
   Phosphoenolpyruvate [cytosol] + D-glucitol [periplasm] => Pyruvate [cytosol] + D-Sorbitol 6-phosphate [cytosol]

370. D sorbitol transport in via proton symport, periplasmatic
   proton [periplasm] + D-glucitol [periplasm] <=> proton [cytosol] + D-glucitol [cytosol]

371. selenite diffusion extracellular to periplasm
   selenite [extracellular space] <=> selenite [periplasm]

372. selenate diffusion extracellular to periplasm
   selenate [extracellular space] <=> selenate [periplasm]

373. D-serine diffusion extracellular to periplasm
   D-serine [extracellular space] <=> D-serine [periplasm]

374. d_Serine transport via proton symport, periplasmatic
   proton [periplasm] + D-serine [periplasm] <=> proton [cytosol] + D-serine [cytosol]

375. L-serine diffusion extracellular to periplasm
   L-serine [extracellular space] <=> L-serine [periplasm]

376. Major Facilitator (Mfs) Tcdb:2.A.18.8.1, periplasmatic
   proton [periplasm] + L-serine [periplasm] => proton [cytosol] + L-serine [cytosol]

377. Major Facilitator (Mfs) Tcdb:2.A.1.44.1, periplasmatic
   L-serine [periplasm] <=> L-serine [cytosol]

378. Siroheme diffusion extracellular to periplasm
   Siroheme [extracellular space] <=> Siroheme [periplasm]

379. Siroheme transport via ABC system, periplasmatic
   ATP [cytosol] + Water [cytosol] + Siroheme [periplasm] => ADP [cytosol] + proton [cytosol] + hydrogenphosphate [cytosol] + Siroheme [cytosol]

380. sulfate diffusion extracellular to periplasm
   sulfate [extracellular space] <=> sulfate [periplasm]

381. sulfate transport via ABC system, periplasmatic, EC 3.6.3.25
   ATP [cytosol] + Water [cytosol] + sulfate [periplasm] => ADP [cytosol] + proton [cytosol] + hydrogenphosphate [cytosol] + sulfate [cytosol]

382. Spermidine diffusion extracellular to periplasm
   Spermidine [extracellular space] <=> Spermidine [periplasm]

383. spermidine transport via ABC system, periplasmatic, EC 3.6.3.31
   ATP [cytosol] + Water [cytosol] + Spermidine [periplasm] => ADP [cytosol] + proton [cytosol] + hydrogenphosphate [cytosol] + Spermidine [cytosol]

384. Sucrose diffusion extracellular to periplasm
   Sucrose [extracellular space] <=> Sucrose [periplasm]

385. sucrose transport via PEP:Pyr PTS, periplasmatic
   Phosphoenolpyruvate [cytosol] + Sucrose [periplasm] => Pyruvate [cytosol] + Sucrose 6-phosphate [cytosol]

386. Taurine diffusion extracellular to periplasm
   Taurine [extracellular space] <=> Taurine [periplasm]

387. Taurocholate diffusion extracellular to periplasm
   taurocholate [extracellular space] <=> taurocholate [periplasm]

388. taurochenodeoxycholate diffusion extracellular to periplasm
   taurochenodeoxycholate [extracellular space] <=> taurochenodeoxycholate [periplasm]

389. Taurodeoxycholic acid diffusion extracellular to periplasm
   Taurodeoxycholic acid [extracellular space] <=> Taurodeoxycholic acid [periplasm]

390. Thiamin diffusion extracellular to periplasm
   Thiamin [extracellular space] <=> Thiamin [periplasm]

391. thiamine transport via ABC system, periplasmatic
   ATP [cytosol] + Water [cytosol] + Thiamin [periplasm] => ADP [cytosol] + proton [cytosol] + hydrogenphosphate [cytosol] + Thiamin [cytosol]

392. L-threonine diffusion extracellular to periplasm
   L-threonine [extracellular space] <=> L-threonine [periplasm]

393. L-threonine reversible transport via proton symport, periplasmatic
   proton [periplasm] + L-threonine [periplasm] <=> proton [cytosol] + L-threonine [cytosol]

394. Trimethylamine N-oxide diffusion extracellular to periplasm
   Trimethylamine N-oxide [extracellular space] <=> Trimethylamine N-oxide [periplasm]

395. trimethylamine diffusion extracellular to periplasm
   trimethylamine [extracellular space] <=> trimethylamine [periplasm]

396. Trehalose diffusion extracellular to periplasm
   Trehalose [extracellular space] <=> Trehalose [periplasm]

397. trehalose transport via PEP:Pyr PTS, periplasmatic, EC 2.7.1.69
   Phosphoenolpyruvate [cytosol] + Trehalose [periplasm] => Pyruvate [cytosol] + alpha,alpha-Trehalose 6-phosphate [cytosol]

398. L-tryptophan diffusion extracellular to periplasm
   L-tryptophan [extracellular space] <=> L-tryptophan [periplasm]

399. L-tryptophan reversible transport via proton symport, periplasmatic
   proton [periplasm] + L-tryptophan [periplasm] <=> proton [cytosol] + L-tryptophan [cytosol]

400. thiosulfate(2-) diffusion extracellular to periplasm
   thiosulfate(2-) [extracellular space] <=> thiosulfate(2-) [periplasm]

401. thiosulfate transport via ABC system, periplasmatic, EC 3.6.3.25
   ATP [cytosol] + Water [cytosol] + thiosulfate(2-) [periplasm] => ADP [cytosol] + proton [cytosol] + hydrogenphosphate [cytosol] + thiosulfate(2-) [cytosol]

402. tetradecanoate (n-C14:0) diffusion extracellular to periplasm
   tetradecanoate (n-C14:0) [extracellular space] <=> tetradecanoate (n-C14:0) [periplasm]

403. Tetradecanoate transport via proton symport, periplasmatic
   proton [periplasm] + tetradecanoate (n-C14:0) [periplasm] => proton [cytosol] + tetradecanoate (n-C14:0) [cytosol]

404. L-tyrosine diffusion extracellular to periplasm
   L-tyrosine [extracellular space] <=> L-tyrosine [periplasm]

405. L-tyrosine reversible transport via proton symport, periplasmatic
   proton [periplasm] + L-tyrosine [periplasm] <=> proton [cytosol] + L-tyrosine [cytosol]

406. uracil diffusion extracellular to periplasm
   uracil [extracellular space] <=> uracil [periplasm]

407. uracil transport in via proton symport, periplasmatic
   proton [periplasm] + uracil [periplasm] => proton [cytosol] + uracil [cytosol]

408. L-valine diffusion extracellular to periplasm
   L-valine [extracellular space] <=> L-valine [periplasm]

409. L-valine transport via ABC system, periplasmatic
   ATP [cytosol] + Water [cytosol] + L-valine [periplasm] => ADP [cytosol] + proton [cytosol] + hydrogenphosphate [cytosol] + L-valine [cytosol]

410. L-valine reversible transport via proton symport, periplasmatic
   proton [periplasm] + L-valine [periplasm] <=> proton [cytosol] + L-valine [cytosol]

411. Xanthine diffusion extracellular to periplasm
   Xanthine [extracellular space] <=> Xanthine [periplasm]

412. xanthine transport in via proton symport, periplasmatic
   proton [periplasm] + Xanthine [periplasm] => proton [cytosol] + Xanthine [cytosol]

413. xanthosine diffusion extracellular to periplasm
   xanthosine [extracellular space] <=> xanthosine [periplasm]

414. Xanthosine transport via proton symport (periplasm), periplasmatic
   proton [periplasm] + xanthosine [periplasm] <=> proton [cytosol] + xanthosine [cytosol]

415. aldehydo-D-xylose diffusion extracellular to periplasm
   aldehydo-D-xylose [extracellular space] <=> aldehydo-D-xylose [periplasm]

416. D-xylose transport via ABC system, periplasmatic
   ATP [cytosol] + Water [cytosol] + aldehydo-D-xylose [periplasm] => ADP [cytosol] + proton [cytosol] + hydrogenphosphate [cytosol] + aldehydo-D-xylose [cytosol]

417. D-Xylose Reversible Transport, periplasmatic
   aldehydo-D-xylose [periplasm] <=> aldehydo-D-xylose [cytosol]

418. Zinc diffusion extracellular to periplasm
   Zinc [extracellular space] <=> Zinc [periplasm]

419. zinc transport via ABC system, periplasmatic, EC 3.6.3.5
   ATP [cytosol] + Water [cytosol] + Zinc [periplasm] => ADP [cytosol] + proton [cytosol] + hydrogenphosphate [cytosol] + Zinc [cytosol]